1,3-dichlorobenzene degradation in Roseicyclus elongatus
Subsystem of Roseibacterium-elongatum (paromita98/RECONSTRUCTION-OF-GENOME-SCALE-METABOLIC-MODEL), a genome-scale metabolic model of Roseicyclus elongatus. It holds 4 reactions.

- H+ + O2 + NADH + Trichlorobenzene A => NAD + 3,4,6-Trichloro-cis-1,2-dihydroxycyclohexa-3,5-diene in the cytosol. rxn04646 (EC 1.14.12.26), no gene assigned. KEGG R06831; MetaNetX MNXR110576.
- H+ + O2 + NADH + Chlorobenzene => NAD + 3-Chloro-cis-1,2-dihydroxycyclohexa-3,5-diene in the cytosol. rxn04671 (EC 1.14.12.26), no gene assigned. KEGG R06856; MetaNetX MNXR110595.
- H+ + O2 + NADH + 1,3-Dichlorobenzene => NAD + (1R,2S)-3,5-dichlorocyclohexa-3,5-diene-1,2-diol in the cytosol. RXN-9853 (EC 1.14.12.26), no gene assigned.
- H+ + O2 + NADH + o-Dichlorobenzene => NAD + (1R,2S)-3,4-dichlorocyclohexa-3,5-diene-1,2-diol in the cytosol. RXN-9878 (EC 1.14.12.26), no gene assigned.